One subsystem of Male whole body metabolic reconstruction, Harvey. (Digital-Metabolic-Twin-Centre/gpuGEM), a genome-scale metabolic model of Homo sapiens: 47122 reactions and 439 genes (part 45 of 230).
The model file names no subsystems; reactions are grouped by the subsystem or pathway that their identifiers have in BiGG, VMH, KEGG or MetaCyc, so a group may be only a fragment of its pathway.

reaction | equation | compartment | EC | gene rule | PMID
Liver_PROSTGE2t2[bpL] | Liver_prostge2 [bpL] ⇌ Liver_prostge2 [cytosol] | several | - | SLC22A2 or SLC22A2 or SLC22A1 | -
Liver_r2220 | Liver_hco3 [cytosol] + Liver_arachd [extracellular space] + Liver_HC02201 [cytosol] → Liver_hco3 [extracellular space] + Liver_arachd [cytosol] + Liver_HC02201 [extracellular space] | several | - | SLCO1B1 | -
Liver_r2223 | Liver_hco3 [cytosol] + Liver_leuktrC4 [extracellular space] + Liver_HC02201 [cytosol] → Liver_hco3 [extracellular space] + Liver_leuktrC4 [cytosol] + Liver_HC02201 [extracellular space] | several | - | SLCO1B1 | -
Liver_r2341 | Liver_leuktrC4 [extracellular space] ⇌ Liver_leuktrC4 [cytosol] | several | - | SLC22A10 | -
Liver_r2341[bpL] | Liver_leuktrC4 [bpL] ⇌ Liver_leuktrC4 [cytosol] | several | - | SLC22A10 | -
Liver_r2226 | Liver_hco3 [cytosol] + Liver_estrones [extracellular space] + Liver_HC02201 [cytosol] → Liver_hco3 [extracellular space] + Liver_estrones [cytosol] + Liver_HC02201 [extracellular space] | several | - | SLCO1B1 | -
Liver_r2229 | Liver_hco3 [cytosol] + Liver_dheas [extracellular space] + Liver_HC02201 [cytosol] → Liver_hco3 [extracellular space] + Liver_dheas [cytosol] + Liver_HC02201 [extracellular space] | several | - | SLCO1B1 | -
Liver_r2232 | Liver_hco3 [cytosol] + Liver_bildglcur [extracellular space] + Liver_HC02201 [cytosol] → Liver_hco3 [extracellular space] + Liver_bildglcur [cytosol] + Liver_HC02201 [extracellular space] | several | - | SLCO1B1 | -
Liver_r2235 | Liver_hco3 [cytosol] + Liver_leuktrD4 [extracellular space] + Liver_HC02201 [cytosol] → Liver_hco3 [extracellular space] + Liver_leuktrD4 [cytosol] + Liver_HC02201 [extracellular space] | several | - | SLCO1B1 | -
Liver_LEUKTRD4tr | Liver_leuktrD4 [cytosol] ⇌ Liver_leuktrD4 [endoplasmic reticulum] | several | - | - | -
Liver_r2238 | Liver_hco3 [cytosol] + Liver_HC02201 [cytosol] + Liver_wharachd [extracellular space] → Liver_hco3 [extracellular space] + Liver_HC02201 [extracellular space] + Liver_wharachd [cytosol] | several | - | SLCO1B1 | -
Liver_r2346 | Liver_wharachd [extracellular space] ⇌ Liver_wharachd [cytosol] | several | - | SLC22A10 | -
Liver_WHARACHDt | Liver_h2o [cytosol] + Liver_atp [cytosol] + Liver_wharachd [cytosol] → Liver_h [cytosol] + Liver_adp [cytosol] + Liver_pi [cytosol] + Liver_wharachd [extracellular space] | several | - | - | -
Liver_r2236 | Liver_hco3 [cytosol] + Liver_HC02199 [cytosol] + Liver_wharachd [extracellular space] → Liver_hco3 [extracellular space] + Liver_HC02199 [extracellular space] + Liver_wharachd [cytosol] | several | - | SLCO1B1 | -
Liver_r2346[bpL] | Liver_wharachd [bpL] ⇌ Liver_wharachd [cytosol] | several | - | SLC22A10 | -
Liver_r2237 | Liver_hco3 [cytosol] + Liver_HC02200 [cytosol] + Liver_wharachd [extracellular space] → Liver_hco3 [extracellular space] + Liver_HC02200 [extracellular space] + Liver_wharachd [cytosol] | several | - | SLCO1B1 | -
Liver_EX_wharachd(e)_[bc] | Liver_wharachd [extracellular space] ⇌ wharachd [bc] | several | - | - | -
Kidney_EX_wharachd(e)_[bc] | wharachd [bc] → Kidney_wharachd [extracellular space] | several | - | - | -
Kidney_EX_wharachd(e)_[u] | Kidney_wharachd [extracellular space] → wharachd [compartment u] | several | - | - | -
Kidney_EX_wharachd(e)_[bcK] | Kidney_wharachd [extracellular space] → Kidney_wharachd [bcK] | several | - | - | -
Kidney_EX_wharachd[bcK]_[bc] | Kidney_wharachd [bcK] → wharachd [bc] | several | - | - | -
Colon_EX_wharachd(e)_[bc] | wharachd [bc] → Colon_wharachd [extracellular space] | several | - | - | -
Colon_r2346 | Colon_wharachd [extracellular space] ⇌ Colon_wharachd [cytosol] | several | - | SLC22A10 | -
Colon_r2346[bpC] | Colon_wharachd [bpC] ⇌ Colon_wharachd [cytosol] | several | - | SLC22A10 | -
Liver_r2241 | Liver_hco3 [cytosol] + Liver_HC02201 [cytosol] + Liver_HC02180 [extracellular space] → Liver_hco3 [extracellular space] + Liver_HC02201 [extracellular space] + Liver_HC02180 [cytosol] | several | - | SLCO1B1 | -
Liver_r2244 | Liver_hco3 [cytosol] + Liver_leuktrA4 [extracellular space] + Liver_HC02201 [cytosol] → Liver_hco3 [extracellular space] + Liver_leuktrA4 [cytosol] + Liver_HC02201 [extracellular space] | several | - | SLCO1B1 | -
Liver_LEUKTRA4t | Liver_leuktrA4 [extracellular space] ⇌ Liver_leuktrA4 [cytosol] | several | - | SLC22A10 | -
Liver_LEUKTRA4tr | Liver_leuktrA4 [cytosol] ⇌ Liver_leuktrA4 [endoplasmic reticulum] | several | - | - | -
Liver_LEUKTRA4t[bpL] | Liver_leuktrA4 [bpL] ⇌ Liver_leuktrA4 [cytosol] | several | - | SLC22A10 | -
Liver_r2247 | Liver_hco3 [cytosol] + Liver_leuktrB4 [extracellular space] + Liver_HC02201 [cytosol] → Liver_hco3 [extracellular space] + Liver_leuktrB4 [cytosol] + Liver_HC02201 [extracellular space] | several | - | SLCO1B1 | -
Liver_LEUKTRB4t | Liver_leuktrB4 [extracellular space] ⇌ Liver_leuktrB4 [cytosol] | several | - | SLC22A10 | -
Liver_LEUKTRB4tr | Liver_leuktrB4 [cytosol] ⇌ Liver_leuktrB4 [endoplasmic reticulum] | several | - | - | -
Liver_HMR_1104 | Liver_leuktrB4 [cytosol] ⇌ Liver_leuktrB4 [compartment x] | several | - | - | -
Liver_LEUKTRB4t[bpL] | Liver_leuktrB4 [bpL] ⇌ Liver_leuktrB4 [cytosol] | several | - | SLC22A10 | -
Liver_r2250 | Liver_hco3 [cytosol] + Liver_leuktrE4 [extracellular space] + Liver_HC02201 [cytosol] → Liver_hco3 [extracellular space] + Liver_leuktrE4 [cytosol] + Liver_HC02201 [extracellular space] | several | - | SLCO1B1 | -
Liver_LEUKTRE4t | Liver_leuktrE4 [extracellular space] ⇌ Liver_leuktrE4 [cytosol] | several | - | SLC22A10 | -
Liver_LEUKTRE4t[bpL] | Liver_leuktrE4 [bpL] ⇌ Liver_leuktrE4 [cytosol] | several | - | SLC22A10 | -
Liver_r2253 | Liver_hco3 [cytosol] + Liver_leuktrF4 [extracellular space] + Liver_HC02201 [cytosol] → Liver_hco3 [extracellular space] + Liver_leuktrF4 [cytosol] + Liver_HC02201 [extracellular space] | several | - | SLCO1B1 | -
Liver_LEUKTRF4t | Liver_leuktrF4 [extracellular space] ⇌ Liver_leuktrF4 [cytosol] | several | - | SLC22A10 | -
Liver_r2256 | Liver_hco3 [cytosol] + Liver_bilglcur [extracellular space] + Liver_HC02201 [cytosol] → Liver_hco3 [extracellular space] + Liver_bilglcur [cytosol] + Liver_HC02201 [extracellular space] | several | - | SLCO1B1 | -
Liver_r2259 | Liver_hco3 [cytosol] + Liver_HC02201 [cytosol] + Liver_HC02202 [extracellular space] → Liver_hco3 [extracellular space] + Liver_HC02201 [extracellular space] + Liver_HC02202 [cytosol] | several | - | SLCO1B1 | -
Liver_r2262 | Liver_hco3 [cytosol] + Liver_HC02201 [cytosol] + Liver_HC02203 [extracellular space] → Liver_hco3 [extracellular space] + Liver_HC02201 [extracellular space] + Liver_HC02203 [cytosol] | several | - | SLCO1B1 | -
Liver_r2265 | Liver_hco3 [cytosol] + Liver_HC02201 [cytosol] + Liver_HC02204 [extracellular space] → Liver_hco3 [extracellular space] + Liver_HC02201 [extracellular space] + Liver_HC02204 [cytosol] | several | - | SLCO1B1 | -
Liver_r2268 | Liver_hco3 [cytosol] + Liver_HC02201 [cytosol] + Liver_HC02205 [extracellular space] → Liver_hco3 [extracellular space] + Liver_HC02201 [extracellular space] + Liver_HC02205 [cytosol] | several | - | SLCO1B1 | -
Liver_r2271 | Liver_hco3 [cytosol] + Liver_HC02201 [cytosol] + Liver_HC02206 [extracellular space] → Liver_hco3 [extracellular space] + Liver_HC02201 [extracellular space] + Liver_HC02206 [cytosol] | several | - | SLCO1B1 | -
Liver_r2274 | Liver_hco3 [cytosol] + Liver_HC02201 [cytosol] + Liver_HC02207 [extracellular space] → Liver_hco3 [extracellular space] + Liver_HC02201 [extracellular space] + Liver_HC02207 [cytosol] | several | - | SLCO1B1 | -
Liver_r2277 | Liver_hco3 [cytosol] + Liver_HC02201 [cytosol] + Liver_HC02208 [extracellular space] → Liver_hco3 [extracellular space] + Liver_HC02201 [extracellular space] + Liver_HC02208 [cytosol] | several | - | SLCO1B1 | -
Liver_r2280 | Liver_hco3 [cytosol] + Liver_prostgd2 [extracellular space] + Liver_HC02201 [cytosol] → Liver_hco3 [extracellular space] + Liver_prostgd2 [cytosol] + Liver_HC02201 [extracellular space] | several | - | SLCO1B1 | -
Liver_r2361 | Liver_prostgd2 [extracellular space] ⇌ Liver_prostgd2 [cytosol] | several | - | SLC22A10 | -
Liver_r2283 | Liver_hco3 [cytosol] + Liver_HC02201 [cytosol] + Liver_HC02210 [extracellular space] → Liver_hco3 [extracellular space] + Liver_HC02201 [extracellular space] + Liver_HC02210 [cytosol] | several | - | SLCO1B1 | -
Liver_r2286 | Liver_hco3 [cytosol] + Liver_prostge1 [extracellular space] + Liver_HC02201 [cytosol] → Liver_hco3 [extracellular space] + Liver_prostge1 [cytosol] + Liver_HC02201 [extracellular space] | several | - | SLCO1B1 | -
Liver_r2363 | Liver_prostge1 [extracellular space] ⇌ Liver_prostge1 [cytosol] | several | - | SLC22A10 | -
Liver_r2289 | Liver_hco3 [cytosol] + Liver_HC02201 [cytosol] + Liver_HC02213 [extracellular space] → Liver_hco3 [extracellular space] + Liver_HC02201 [extracellular space] + Liver_HC02213 [cytosol] | several | - | SLCO1B1 | -
Liver_r2292 | Liver_hco3 [cytosol] + Liver_HC02201 [cytosol] + Liver_HC02214 [extracellular space] → Liver_hco3 [extracellular space] + Liver_HC02201 [extracellular space] + Liver_HC02214 [cytosol] | several | - | SLCO1B1 | -
Liver_r2295 | Liver_hco3 [cytosol] + Liver_prostgf2 [extracellular space] + Liver_HC02201 [cytosol] → Liver_hco3 [extracellular space] + Liver_prostgf2 [cytosol] + Liver_HC02201 [extracellular space] | several | - | SLCO1B1 | -
Liver_PROSTGF2t | Liver_prostgf2 [extracellular space] ⇌ Liver_prostgf2 [cytosol] | several | - | SLC22A2 or SLC22A2 or SLC22A1 | -
Liver_PROSTGF2t[bpL] | Liver_prostgf2 [bpL] ⇌ Liver_prostgf2 [cytosol] | several | - | SLC22A2 or SLC22A2 or SLC22A1 | -
Liver_r2298 | Liver_hco3 [cytosol] + Liver_HC02201 [cytosol] + Liver_HC02216 [extracellular space] → Liver_hco3 [extracellular space] + Liver_HC02201 [extracellular space] + Liver_HC02216 [cytosol] | several | - | SLCO1B1 | -
Liver_r2301 | Liver_hco3 [cytosol] + Liver_HC02201 [cytosol] + Liver_HC02217 [extracellular space] → Liver_hco3 [extracellular space] + Liver_HC02201 [extracellular space] + Liver_HC02217 [cytosol] | several | - | SLCO1B1 | -
Liver_r2304 | Liver_hco3 [cytosol] + Liver_prostgh2 [extracellular space] + Liver_HC02201 [cytosol] → Liver_hco3 [extracellular space] + Liver_prostgh2 [cytosol] + Liver_HC02201 [extracellular space] | several | - | SLCO1B1 | -
Liver_r2368 | Liver_prostgh2 [extracellular space] ⇌ Liver_prostgh2 [cytosol] | several | - | SLC22A10 | -
Liver_HMR_1311 | Liver_prostgh2 [cytosol] ⇌ Liver_prostgh2 [endoplasmic reticulum] | several | - | - | -
Liver_r2368[bpL] | Liver_prostgh2 [bpL] ⇌ Liver_prostgh2 [cytosol] | several | - | SLC22A10 | -
Liver_r2307 | Liver_hco3 [cytosol] + Liver_prostgi2 [extracellular space] + Liver_HC02201 [cytosol] → Liver_hco3 [extracellular space] + Liver_prostgi2 [cytosol] + Liver_HC02201 [extracellular space] | several | - | SLCO1B1 | -
Liver_r2369 | Liver_prostgi2 [extracellular space] ⇌ Liver_prostgi2 [cytosol] | several | - | SLC22A10 | -
Liver_PROSTGI2tr | Liver_prostgi2 [cytosol] ⇌ Liver_prostgi2 [endoplasmic reticulum] | several | - | - | -
Liver_r2168[bpL] | Liver_hco3 [cytosol] + Liver_HC02201 [cytosol] + Liver_HC02191 [bpL] → Liver_HC02191 [cytosol] + Liver_hco3 [bpL] + Liver_HC02201 [bpL] | several | - | SLCO1A2 | -
Liver_r2490[bpL] | Liver_srtn [cytosol] + Liver_hco3 [bpL] + Liver_HC02201 [bpL] → Liver_hco3 [cytosol] + Liver_HC02201 [cytosol] + Liver_srtn [bpL] | several | - | SLCO1A2 | -
Liver_r2177[bpL] | Liver_hco3 [cytosol] + Liver_HC02201 [cytosol] + Liver_HC02194 [bpL] → Liver_HC02194 [cytosol] + Liver_hco3 [bpL] + Liver_HC02201 [bpL] | several | - | SLCO1A2 | -
Liver_C04483t2[bpL] | Liver_dchac [cytosol] + Liver_hco3 [bpL] ⇌ Liver_hco3 [cytosol] + Liver_dchac [bpL] | several | - | - | -
Liver_r2167 | Liver_hco3 [cytosol] + Liver_HC02200 [cytosol] + Liver_HC02191 [extracellular space] → Liver_hco3 [extracellular space] + Liver_HC02200 [extracellular space] + Liver_HC02191 [cytosol] | several | - | SLCO1A2 | -
Liver_r2169 | Liver_hco3 [cytosol] + Liver_HC02192 [extracellular space] + Liver_HC02199 [cytosol] → Liver_hco3 [extracellular space] + Liver_HC02192 [cytosol] + Liver_HC02199 [extracellular space] | several | - | SLCO1A2 | -
Liver_r2170 | Liver_hco3 [cytosol] + Liver_HC02192 [extracellular space] + Liver_HC02200 [cytosol] → Liver_hco3 [extracellular space] + Liver_HC02192 [cytosol] + Liver_HC02200 [extracellular space] | several | - | SLCO1A2 | -
Liver_r2172 | Liver_hco3 [cytosol] + Liver_HC02193 [extracellular space] + Liver_HC02199 [cytosol] → Liver_hco3 [extracellular space] + Liver_HC02193 [cytosol] + Liver_HC02199 [extracellular space] | several | - | SLCO1A2 | -
Liver_r2173 | Liver_hco3 [cytosol] + Liver_HC02193 [extracellular space] + Liver_HC02200 [cytosol] → Liver_hco3 [extracellular space] + Liver_HC02193 [cytosol] + Liver_HC02200 [extracellular space] | several | - | SLCO1A2 | -
Liver_r2175 | Liver_hco3 [cytosol] + Liver_HC02199 [cytosol] + Liver_HC02194 [extracellular space] → Liver_hco3 [extracellular space] + Liver_HC02199 [extracellular space] + Liver_HC02194 [cytosol] | several | - | SLCO1A2 | -
Liver_r2176 | Liver_hco3 [cytosol] + Liver_HC02200 [cytosol] + Liver_HC02194 [extracellular space] → Liver_hco3 [extracellular space] + Liver_HC02200 [extracellular space] + Liver_HC02194 [cytosol] | several | - | SLCO1A2 | -
Liver_r2178 | Liver_hco3 [cytosol] + Liver_HC02195 [extracellular space] + Liver_HC02199 [cytosol] → Liver_hco3 [extracellular space] + Liver_HC02195 [cytosol] + Liver_HC02199 [extracellular space] | several | - | SLCO1A2 | -
Liver_r2179 | Liver_hco3 [cytosol] + Liver_HC02195 [extracellular space] + Liver_HC02200 [cytosol] → Liver_hco3 [extracellular space] + Liver_HC02195 [cytosol] + Liver_HC02200 [extracellular space] | several | - | SLCO1A2 | -
Liver_r2181 | Liver_hco3 [cytosol] + Liver_HC02196 [extracellular space] + Liver_HC02199 [cytosol] → Liver_hco3 [extracellular space] + Liver_HC02196 [cytosol] + Liver_HC02199 [extracellular space] | several | - | SLCO1A2 | -
Liver_r2182 | Liver_hco3 [cytosol] + Liver_HC02196 [extracellular space] + Liver_HC02200 [cytosol] → Liver_hco3 [extracellular space] + Liver_HC02196 [cytosol] + Liver_HC02200 [extracellular space] | several | - | SLCO1A2 | -
Liver_r2184 | Liver_hco3 [cytosol] + Liver_HC02199 [cytosol] + Liver_HC02197 [extracellular space] → Liver_hco3 [extracellular space] + Liver_HC02199 [extracellular space] + Liver_HC02197 [cytosol] | several | - | SLCO1A2 | -
Liver_r2185 | Liver_hco3 [cytosol] + Liver_HC02200 [cytosol] + Liver_HC02197 [extracellular space] → Liver_hco3 [extracellular space] + Liver_HC02200 [extracellular space] + Liver_HC02197 [cytosol] | several | - | SLCO1A2 | -
Liver_r2188 | Liver_hco3 [cytosol] + Liver_HC02200 [cytosol] + Liver_HC02198 [extracellular space] → Liver_hco3 [extracellular space] + Liver_HC02200 [extracellular space] + Liver_HC02198 [cytosol] | several | - | SLCO1A2 | -
Liver_r2190 | Liver_hco3 [cytosol] + Liver_HC02220 [extracellular space] + Liver_HC02199 [cytosol] → Liver_hco3 [extracellular space] + Liver_HC02220 [cytosol] + Liver_HC02199 [extracellular space] | several | - | SLCO1A2 | -
Liver_r2191 | Liver_hco3 [cytosol] + Liver_HC02220 [extracellular space] + Liver_HC02200 [cytosol] → Liver_hco3 [extracellular space] + Liver_HC02220 [cytosol] + Liver_HC02200 [extracellular space] | several | - | SLCO1A2 | -
Liver_r2203 | Liver_hco3 [cytosol] + Liver_bilirub [extracellular space] + Liver_HC02199 [cytosol] → Liver_hco3 [extracellular space] + Liver_bilirub [cytosol] + Liver_HC02199 [extracellular space] | several | - | SLCO1A2 | -
Liver_r2204 | Liver_hco3 [cytosol] + Liver_bilirub [extracellular space] + Liver_HC02200 [cytosol] → Liver_hco3 [extracellular space] + Liver_bilirub [cytosol] + Liver_HC02200 [extracellular space] | several | - | SLCO1A2 | -
Liver_r2206 | Liver_hco3 [cytosol] + Liver_thyox_L [extracellular space] + Liver_HC02199 [cytosol] → Liver_hco3 [extracellular space] + Liver_thyox_L [cytosol] + Liver_HC02199 [extracellular space] | several | - | SLCO1A2 | -
Liver_r2207 | Liver_hco3 [cytosol] + Liver_thyox_L [extracellular space] + Liver_HC02200 [cytosol] → Liver_hco3 [extracellular space] + Liver_thyox_L [cytosol] + Liver_HC02200 [extracellular space] | several | - | SLCO1A2 | -
Liver_r2209 | Liver_hco3 [cytosol] + Liver_triodthy [extracellular space] + Liver_HC02199 [cytosol] → Liver_hco3 [extracellular space] + Liver_triodthy [cytosol] + Liver_HC02199 [extracellular space] | several | - | SLCO1A2 | -
Liver_r2210 | Liver_hco3 [cytosol] + Liver_triodthy [extracellular space] + Liver_HC02200 [cytosol] → Liver_hco3 [extracellular space] + Liver_triodthy [cytosol] + Liver_HC02200 [extracellular space] | several | - | SLCO1A2 | -
Liver_r2212 | Liver_hco3 [cytosol] + Liver_HC02199 [cytosol] + Liver_HC02187 [extracellular space] → Liver_hco3 [extracellular space] + Liver_HC02199 [extracellular space] + Liver_HC02187 [cytosol] | several | - | SLCO1A2 | -
Liver_r2213 | Liver_hco3 [cytosol] + Liver_HC02200 [cytosol] + Liver_HC02187 [extracellular space] → Liver_hco3 [extracellular space] + Liver_HC02200 [extracellular space] + Liver_HC02187 [cytosol] | several | - | SLCO1A2 | -
Liver_r2215 | Liver_hco3 [cytosol] + Liver_prostge2 [extracellular space] + Liver_HC02199 [cytosol] → Liver_hco3 [extracellular space] + Liver_prostge2 [cytosol] + Liver_HC02199 [extracellular space] | several | - | SLCO1A2 | -
Liver_r2216 | Liver_hco3 [cytosol] + Liver_prostge2 [extracellular space] + Liver_HC02200 [cytosol] → Liver_hco3 [extracellular space] + Liver_prostge2 [cytosol] + Liver_HC02200 [extracellular space] | several | - | SLCO1A2 | -
Liver_r2219 | Liver_hco3 [cytosol] + Liver_arachd [extracellular space] + Liver_HC02200 [cytosol] → Liver_hco3 [extracellular space] + Liver_arachd [cytosol] + Liver_HC02200 [extracellular space] | several | - | SLCO1B1 | -
Liver_r2221 | Liver_hco3 [cytosol] + Liver_leuktrC4 [extracellular space] + Liver_HC02199 [cytosol] → Liver_hco3 [extracellular space] + Liver_leuktrC4 [cytosol] + Liver_HC02199 [extracellular space] | several | - | SLCO1B1 | -
Liver_r2222 | Liver_hco3 [cytosol] + Liver_leuktrC4 [extracellular space] + Liver_HC02200 [cytosol] → Liver_hco3 [extracellular space] + Liver_leuktrC4 [cytosol] + Liver_HC02200 [extracellular space] | several | - | SLCO1B1 | -
Liver_r2224 | Liver_hco3 [cytosol] + Liver_estrones [extracellular space] + Liver_HC02199 [cytosol] → Liver_hco3 [extracellular space] + Liver_estrones [cytosol] + Liver_HC02199 [extracellular space] | several | - | SLCO1B1 | -
Liver_r2225 | Liver_hco3 [cytosol] + Liver_estrones [extracellular space] + Liver_HC02200 [cytosol] → Liver_hco3 [extracellular space] + Liver_estrones [cytosol] + Liver_HC02200 [extracellular space] | several | - | SLCO1B1 | -
Liver_r2227 | Liver_hco3 [cytosol] + Liver_dheas [extracellular space] + Liver_HC02199 [cytosol] → Liver_hco3 [extracellular space] + Liver_dheas [cytosol] + Liver_HC02199 [extracellular space] | several | - | SLCO1B1 | -
Liver_r2228 | Liver_hco3 [cytosol] + Liver_dheas [extracellular space] + Liver_HC02200 [cytosol] → Liver_hco3 [extracellular space] + Liver_dheas [cytosol] + Liver_HC02200 [extracellular space] | several | - | SLCO1B1 | -
Liver_r2230 | Liver_hco3 [cytosol] + Liver_bildglcur [extracellular space] + Liver_HC02199 [cytosol] → Liver_hco3 [extracellular space] + Liver_bildglcur [cytosol] + Liver_HC02199 [extracellular space] | several | - | SLCO1B1 | -
Liver_r2231 | Liver_hco3 [cytosol] + Liver_bildglcur [extracellular space] + Liver_HC02200 [cytosol] → Liver_hco3 [extracellular space] + Liver_bildglcur [cytosol] + Liver_HC02200 [extracellular space] | several | - | SLCO1B1 | -
Liver_r2233 | Liver_hco3 [cytosol] + Liver_leuktrD4 [extracellular space] + Liver_HC02199 [cytosol] → Liver_hco3 [extracellular space] + Liver_leuktrD4 [cytosol] + Liver_HC02199 [extracellular space] | several | - | SLCO1B1 | -
Liver_r2234 | Liver_hco3 [cytosol] + Liver_leuktrD4 [extracellular space] + Liver_HC02200 [cytosol] → Liver_hco3 [extracellular space] + Liver_leuktrD4 [cytosol] + Liver_HC02200 [extracellular space] | several | - | SLCO1B1 | -
Liver_r2239 | Liver_hco3 [cytosol] + Liver_HC02199 [cytosol] + Liver_HC02180 [extracellular space] → Liver_hco3 [extracellular space] + Liver_HC02199 [extracellular space] + Liver_HC02180 [cytosol] | several | - | SLCO1B1 | -
Liver_r2240 | Liver_hco3 [cytosol] + Liver_HC02200 [cytosol] + Liver_HC02180 [extracellular space] → Liver_hco3 [extracellular space] + Liver_HC02200 [extracellular space] + Liver_HC02180 [cytosol] | several | - | SLCO1B1 | -
Liver_r2242 | Liver_hco3 [cytosol] + Liver_leuktrA4 [extracellular space] + Liver_HC02199 [cytosol] → Liver_hco3 [extracellular space] + Liver_leuktrA4 [cytosol] + Liver_HC02199 [extracellular space] | several | - | SLCO1B1 | -
Liver_r2243 | Liver_hco3 [cytosol] + Liver_leuktrA4 [extracellular space] + Liver_HC02200 [cytosol] → Liver_hco3 [extracellular space] + Liver_leuktrA4 [cytosol] + Liver_HC02200 [extracellular space] | several | - | SLCO1B1 | -
Liver_r2245 | Liver_hco3 [cytosol] + Liver_leuktrB4 [extracellular space] + Liver_HC02199 [cytosol] → Liver_hco3 [extracellular space] + Liver_leuktrB4 [cytosol] + Liver_HC02199 [extracellular space] | several | - | SLCO1B1 | -
Liver_r2246 | Liver_hco3 [cytosol] + Liver_leuktrB4 [extracellular space] + Liver_HC02200 [cytosol] → Liver_hco3 [extracellular space] + Liver_leuktrB4 [cytosol] + Liver_HC02200 [extracellular space] | several | - | SLCO1B1 | -
Liver_r2248 | Liver_hco3 [cytosol] + Liver_leuktrE4 [extracellular space] + Liver_HC02199 [cytosol] → Liver_hco3 [extracellular space] + Liver_leuktrE4 [cytosol] + Liver_HC02199 [extracellular space] | several | - | SLCO1B1 | -
Liver_r2249 | Liver_hco3 [cytosol] + Liver_leuktrE4 [extracellular space] + Liver_HC02200 [cytosol] → Liver_hco3 [extracellular space] + Liver_leuktrE4 [cytosol] + Liver_HC02200 [extracellular space] | several | - | SLCO1B1 | -
Liver_r2251 | Liver_hco3 [cytosol] + Liver_leuktrF4 [extracellular space] + Liver_HC02199 [cytosol] → Liver_hco3 [extracellular space] + Liver_leuktrF4 [cytosol] + Liver_HC02199 [extracellular space] | several | - | SLCO1B1 | -
Liver_r2252 | Liver_hco3 [cytosol] + Liver_leuktrF4 [extracellular space] + Liver_HC02200 [cytosol] → Liver_hco3 [extracellular space] + Liver_leuktrF4 [cytosol] + Liver_HC02200 [extracellular space] | several | - | SLCO1B1 | -
Liver_r2254 | Liver_hco3 [cytosol] + Liver_bilglcur [extracellular space] + Liver_HC02199 [cytosol] → Liver_hco3 [extracellular space] + Liver_bilglcur [cytosol] + Liver_HC02199 [extracellular space] | several | - | SLCO1B1 | -
Liver_r2255 | Liver_hco3 [cytosol] + Liver_bilglcur [extracellular space] + Liver_HC02200 [cytosol] → Liver_hco3 [extracellular space] + Liver_bilglcur [cytosol] + Liver_HC02200 [extracellular space] | several | - | SLCO1B1 | -
Liver_r2257 | Liver_hco3 [cytosol] + Liver_HC02199 [cytosol] + Liver_HC02202 [extracellular space] → Liver_hco3 [extracellular space] + Liver_HC02199 [extracellular space] + Liver_HC02202 [cytosol] | several | - | SLCO1B1 | -
Liver_XOL24OH3Sabc | Liver_h2o [cytosol] + Liver_atp [cytosol] + Liver_xol24oh3s [cytosol] → Liver_h [cytosol] + Liver_adp [cytosol] + Liver_pi [cytosol] + Liver_xol24oh3s [extracellular space] | several | - | ABCC3 or ABCC3 or ABCC3 or ABCC4 | -
Liver_EX_xol24oh3s(e)_[bc] | Liver_xol24oh3s [extracellular space] ⇌ xol24oh3s [bc] | several | - | - | -
Kidney_EX_xol24oh3s(e)_[bc] | xol24oh3s [bc] → Kidney_xol24oh3s [extracellular space] | several | - | - | -
Kidney_EX_xol24oh3s(e)_[bcK] | Kidney_xol24oh3s [extracellular space] → Kidney_xol24oh3s [bcK] | several | - | - | -
Kidney_EX_xol24oh3s[bcK]_[bc] | Kidney_xol24oh3s [bcK] → xol24oh3s [bc] | several | - | - | -
Kidney_EX_xol24oh3s(e)_[u] | Kidney_xol24oh3s [extracellular space] → xol24oh3s [compartment u] | several | - | - | -
Liver_EX_nrpphr[bpL]_[bp] | nrpphr [bp] → Liver_nrpphr [bpL] | several | - | - | -
Spleen_EX_HC02200[bpS]_[bp] | Spleen_HC02200 [bpS] → HC02200 [bp] | several | - | - | -
Liver_HC02200[bpL]_[bp] | HC02200 [bp] → Liver_HC02200 [bpL] | several | - | - | -
Liver_EX_HC02200[bpL]_[bp] | HC02200 [bp] → Liver_HC02200 [bpL] | several | - | - | -
Spleen_EX_hco3[bpS]_[bp] | Spleen_hco3 [bpS] → hco3 [bp] | several | - | - | -
Spleen_EX_estrones[bpS]_[bp] | Spleen_estrones [bpS] → estrones [bp] | several | - | - | -
Liver_EX_estrones[bpL]_[bp] | estrones [bp] → Liver_estrones [bpL] | several | - | - | -
Liver_ESTRSABCtc[bpL] | Liver_h2o [cytosol] + Liver_atp [cytosol] + Liver_estrones [bpL] → Liver_h [cytosol] + Liver_adp [cytosol] + Liver_pi [cytosol] + Liver_estrones [cytosol] | several | - | ABCA8 | -
Spleen_PROIMINOtc | 2 Spleen_na1 [extracellular space] + Spleen_cl [extracellular space] + Spleen_pro_L [extracellular space] → 2 Spleen_na1 [cytosol] + Spleen_cl [cytosol] + Spleen_pro_L [cytosol] | several | - | SLC6A20 and CLTRN | -
Spleen_PROtm | Spleen_pro_L [cytosol] → Spleen_pro_L [mitochondrion] | several | - | - | -
Spleen_GLUPROASCT1 | Spleen_na1 [extracellular space] + Spleen_glu_L [extracellular space] + Spleen_pro_L [cytosol] → Spleen_na1 [cytosol] + Spleen_glu_L [cytosol] + Spleen_pro_L [extracellular space] | several | - | SLC1A4 | -
Spleen_PROPAT4te | Spleen_pro_L [extracellular space] ⇌ Spleen_pro_L [cytosol] | several | - | SLC36A4 | -
Spleen_PROPAT4te[bpS] | Spleen_pro_L [cytosol] → Spleen_pro_L [bpS] | several | - | SLC36A4 | -
Spleen_EX_pro_L[bpS]_[bp] | Spleen_pro_L [bpS] → met_L [bp] | several | - | - | -
Spleen_r1144 | Spleen_na1 [extracellular space] + Spleen_glu_L [extracellular space] → Spleen_na1 [cytosol] + Spleen_glu_L [cytosol] | several | - | SLC38A3 | -
Spleen_EX_na1[bpS]_[bp] | Spleen_na1 [bpS] → Sodium [bp] | several | - | - | -
Spleen_THYMDtm | Spleen_thymd [cytosol] ⇌ Spleen_thymd [mitochondrion] | several | - | SLC29A1 | -
Spleen_r0838 | Spleen_nh4 [cytosol] ⇌ Spleen_nh4 [mitochondrion] | several | - | - | -
Spleen_NH4tb | Spleen_nh4 [extracellular space] ⇌ Spleen_nh4 [cytosol] | several | - | - | -
Spleen_NH4tp | Spleen_nh4 [cytosol] ⇌ Spleen_nh4 [compartment x] | several | - | - | -
Spleen_EX_ocdca(e)_[bc] | Spleen_ocdca [extracellular space] ⇌ ocdca [bc] | several | - | - | -
Pancreas_EX_ocdca(e)_[bc] | ocdca [bc] → Pancreas_ocdca [extracellular space] | several | - | - | -
Muscle_EX_ocdca(e)_[bc] | Muscle_ocdca [extracellular space] ⇌ ocdca [bc] | several | - | - | -
Skin_EX_ocdca(e)_[bc] | Skin_ocdca [extracellular space] ⇌ ocdca [bc] | several | - | - | -
Adipocytes_EX_ocdca(e)_[bc] | Adipocytes_ocdca [extracellular space] ⇌ ocdca [bc] | several | - | - | -
Retina_EX_ocdca(e)_[bc] | Retina_ocdca [extracellular space] ⇌ ocdca [bc] | several | - | - | -
Heart_EX_ocdca(e)_[bc] | Heart_ocdca [extracellular space] ⇌ ocdca [bc] | several | - | - | -
Agland_EX_ocdca(e)_[bc] | Agland_ocdca [extracellular space] ⇌ ocdca [bc] | several | - | - | -
Pthyroidgland_EX_ocdca(e)_[bc] | Pthyroidgland_ocdca [extracellular space] ⇌ ocdca [bc] | several | - | - | -
Bcells_EX_ocdca(e)_[bc] | Bcells_ocdca [extracellular space] ⇌ ocdca [bc] | several | - | - | -
CD4Tcells_EX_ocdca(e)_[bc] | CD4Tcells_ocdca [extracellular space] ⇌ ocdca [bc] | several | - | - | -
Nkcells_EX_ocdca(e)_[bc] | Nkcells_ocdca [extracellular space] ⇌ ocdca [bc] | several | - | - | -
Monocyte_EX_ocdca(e)_[bc] | Monocyte_ocdca [extracellular space] ⇌ ocdca [bc] | several | - | - | -
Platelet_EX_ocdca(e)_[bc] | Platelet_ocdca [extracellular space] ⇌ ocdca [bc] | several | - | - | -
Kidney_EX_ocdca(e)_[bc] | ocdca [bc] → Kidney_ocdca [extracellular space] | several | - | - | -
Kidney_OCDCAtr | Kidney_ocdca [extracellular space] ⇌ Kidney_ocdca [cytosol] | several | - | SLC27A5 | -
Kidney_EX_ocdca(e)_[u] | Kidney_ocdca [extracellular space] → ocdca [compartment u] | several | - | - | -
Kidney_EX_ocdca(e)_[bcK] | Kidney_ocdca [extracellular space] → Kidney_ocdca [bcK] | several | - | - | -
Kidney_EX_ocdca[bcK]_[bc] | Kidney_ocdca [bcK] → ocdca [bc] | several | - | - | -
BBB_OCDCA[CSF]upt | ocdca [bc] → ocdca [csf] | several | - | - | -
Brain_EX_ocdca(e)_[csf] | Brain_ocdca [extracellular space] ⇌ ocdca [csf] | several | - | - | -
BBB_OCDCA[CSF]exp | ocdca [csf] → ocdca [bc] | several | - | - | -
Liver_EX_ocdca(e)_[bc] | Liver_ocdca [extracellular space] ⇌ ocdca [bc] | several | - | - | -
Urinarybladder_EX_ocdca(e)_[bc] | Urinarybladder_ocdca [extracellular space] ⇌ ocdca [bc] | several | - | - | -
Thyroidgland_EX_ocdca(e)_[bc] | Thyroidgland_ocdca [extracellular space] ⇌ ocdca [bc] | several | - | - | -
Testis_EX_ocdca(e)_[bc] | Testis_ocdca [extracellular space] ⇌ ocdca [bc] | several | - | - | -
Prostate_EX_ocdca(e)_[bc] | Prostate_ocdca [extracellular space] ⇌ ocdca [bc] | several | - | - | -
RBC_EX_ocdca(e)_[bc] | RBC_ocdca [extracellular space] ⇌ ocdca [bc] | several | - | - | -
Colon_EX_ocdca(e)_[bc] | ocdca [bc] → Colon_ocdca [extracellular space] | several | - | - | -
Colon_OCDCAtr | Colon_ocdca [extracellular space] ⇌ Colon_ocdca [cytosol] | several | - | SLC27A5 | -
Colon_OCDCAtr[bpC] | Colon_ocdca [bpC] ⇌ Colon_ocdca [cytosol] | several | - | SLC27A5 | -
Lung_EX_ocdca(e)_[bc] | Lung_ocdca [extracellular space] ⇌ ocdca [bc] | several | - | - | -
Scord_EX_ocdca(e)_[csf] | Scord_ocdca [extracellular space] ⇌ ocdca [csf] | several | - | - | -
Spleen_GLYPROPEPT1tc | Spleen_h [extracellular space] + Spleen_glypro [extracellular space] → Spleen_h [cytosol] + Spleen_glypro [cytosol] | several | - | SLC15A1 | -
Spleen_GLYPROt | Spleen_glypro [cytosol] ⇌ Spleen_glypro [extracellular space] | several | - | - | -
Spleen_PROGLyt | Spleen_progly [cytosol] ⇌ Spleen_progly [extracellular space] | several | - | - | -
Spleen_EX_progly(e)_[bc] | Spleen_progly [extracellular space] ⇌ progly [bc] | several | - | - | -
Liver_EX_progly(e)_[bc] | Liver_progly [extracellular space] ⇌ progly [bc] | several | - | - | -
Pancreas_EX_progly(e)_[bc] | progly [bc] → Pancreas_progly [extracellular space] | several | - | - | -
Pancreas_PROGLyt | Pancreas_progly [cytosol] ⇌ Pancreas_progly [extracellular space] | several | - | - | -
Lung_EX_progly(e)_[bc] | Lung_progly [extracellular space] ⇌ progly [bc] | several | - | - | -
Skin_EX_progly(e)_[bc] | Skin_progly [extracellular space] ⇌ progly [bc] | several | - | - | -
Adipocytes_EX_progly(e)_[bc] | Adipocytes_progly [extracellular space] ⇌ progly [bc] | several | - | - | -
Retina_EX_progly(e)_[bc] | Retina_progly [extracellular space] ⇌ progly [bc] | several | - | - | -
Agland_EX_progly(e)_[bc] | Agland_progly [extracellular space] ⇌ progly [bc] | several | - | - | -
Urinarybladder_EX_progly(e)_[bc] | Urinarybladder_progly [extracellular space] ⇌ progly [bc] | several | - | - | -
Stomach_EX_progly(e)_[bc] | Stomach_progly [extracellular space] ⇌ progly [bc] | several | - | - | -
Testis_EX_progly(e)_[bc] | Testis_progly [extracellular space] ⇌ progly [bc] | several | - | - | -
Prostate_EX_progly(e)_[bc] | Prostate_progly [extracellular space] ⇌ progly [bc] | several | - | - | -
Bcells_EX_progly(e)_[bc] | Bcells_progly [extracellular space] ⇌ progly [bc] | several | - | - | -
CD4Tcells_EX_progly(e)_[bc] | CD4Tcells_progly [extracellular space] ⇌ progly [bc] | several | - | - | -
Nkcells_EX_progly(e)_[bc] | Nkcells_progly [extracellular space] ⇌ progly [bc] | several | - | - | -
Monocyte_EX_progly(e)_[bc] | Monocyte_progly [extracellular space] ⇌ progly [bc] | several | - | - | -
Platelet_EX_progly(e)_[bc] | Platelet_progly [extracellular space] ⇌ progly [bc] | several | - | - | -
RBC_EX_progly(e)_[bc] | RBC_progly [extracellular space] ⇌ progly [bc] | several | - | - | -
Kidney_EX_progly(e)_[bc] | progly [bc] → Kidney_progly [extracellular space] | several | - | - | -
Kidney_PROGLyt | Kidney_progly [cytosol] ⇌ Kidney_progly [extracellular space] | several | - | - | -
Kidney_EX_progly(e)_[u] | Kidney_progly [extracellular space] → progly [compartment u] | several | - | - | -
Kidney_EX_progly(e)_[bcK] | Kidney_progly [extracellular space] → Kidney_progly [bcK] | several | - | - | -
Kidney_EX_progly[bcK]_[bc] | Kidney_progly [bcK] → progly [bc] | several | - | - | -
BBB_PROGLY[CSF]upt | progly [bc] → progly [csf] | several | - | - | -
Brain_EX_progly(e)_[csf] | Brain_progly [extracellular space] ⇌ progly [csf] | several | - | - | -
BBB_PROGLY[CSF]exp | progly [csf] → progly [bc] | several | - | - | -
Scord_EX_progly(e)_[csf] | Scord_progly [extracellular space] ⇌ progly [csf] | several | - | - | -
Kidney_PROGLYPEPT1tc[bcK] | Kidney_h [bcK] + Kidney_progly [bcK] → Kidney_h [cytosol] + Kidney_progly [cytosol] | several | - | SLC15A1 | -
Spleen_HIStiDF | Spleen_his_L [extracellular space] ⇌ Spleen_his_L [cytosol] | several | - | SLC38A4 | -
Spleen_HIStiDF[bpS] | Spleen_his_L [cytosol] → Spleen_his_L [bpS] | several | - | SLC38A4 | -
Spleen_EX_his_L[bpS]_[bp] | Spleen_his_L [bpS] → his_L [bp] | several | - | - | -
Spleen_EX_lac_L(e)_[bc] | Spleen_lac_L [extracellular space] ⇌ lac_L [bc] | several | - | - | -
Liver_EX_lac_L(e)_[bc] | Liver_lac_L [extracellular space] ⇌ lac_L [bc] | several | - | - | -
Pancreas_EX_lac_L(e)_[bc] | lac_L [bc] → Pancreas_lac_L [extracellular space] | several | - | - | -
Kidney_EX_lac_L(e)_[bc] | lac_L [bc] → Kidney_lac_L [extracellular space] | several | - | - | -
Kidney_EX_lac_L(e)_[u] | Kidney_lac_L [extracellular space] → lac_L [compartment u] | several | - | - | -
Kidney_EX_lac_L(e)_[bcK] | Kidney_lac_L [extracellular space] → Kidney_lac_L [bcK] | several | - | - | -
Kidney_EX_lac_L[bcK]_[bc] | Kidney_lac_L [bcK] → lac_L [bc] | several | - | - | -
BBB_LAC_L[CSF]upt | lac_L [bc] → lac_L [csf] | several | - | - | -
Brain_EX_lac_L(e)_[csf] | Brain_lac_L [extracellular space] ⇌ lac_L [csf] | several | - | - | -
Scord_EX_lac_L(e)_[csf] | Scord_lac_L [extracellular space] ⇌ lac_L [csf] | several | - | - | -
BBB_LAC_L[CSF]exp | lac_L [csf] → lac_L [bc] | several | - | - | -
Lung_EX_lac_L(e)_[bc] | Lung_lac_L [extracellular space] ⇌ lac_L [bc] | several | - | - | -
Muscle_EX_lac_L(e)_[bc] | Muscle_lac_L [extracellular space] ⇌ lac_L [bc] | several | - | - | -
Skin_EX_lac_L(e)_[bc] | Skin_lac_L [extracellular space] ⇌ lac_L [bc] | several | - | - | -
Adipocytes_EX_lac_L(e)_[bc] | Adipocytes_lac_L [extracellular space] ⇌ lac_L [bc] | several | - | - | -
Retina_EX_lac_L(e)_[bc] | Retina_lac_L [extracellular space] ⇌ lac_L [bc] | several | - | - | -
Urinarybladder_EX_lac_L(e)_[bc] | Urinarybladder_lac_L [extracellular space] ⇌ lac_L [bc] | several | - | - | -
Thyroidgland_EX_lac_L(e)_[bc] | Thyroidgland_lac_L [extracellular space] ⇌ lac_L [bc] | several | - | - | -
Pthyroidgland_EX_lac_L(e)_[bc] | Pthyroidgland_lac_L [extracellular space] ⇌ lac_L [bc] | several | - | - | -
Stomach_EX_lac_L(e)_[bc] | Stomach_lac_L [extracellular space] ⇌ lac_L [bc] | several | - | - | -
Testis_EX_lac_L(e)_[bc] | Testis_lac_L [extracellular space] ⇌ lac_L [bc] | several | - | - | -
Prostate_EX_lac_L(e)_[bc] | Prostate_lac_L [extracellular space] ⇌ lac_L [bc] | several | - | - | -
Bcells_EX_lac_L(e)_[bc] | Bcells_lac_L [extracellular space] ⇌ lac_L [bc] | several | - | - | -
CD4Tcells_EX_lac_L(e)_[bc] | CD4Tcells_lac_L [extracellular space] ⇌ lac_L [bc] | several | - | - | -
Nkcells_EX_lac_L(e)_[bc] | Nkcells_lac_L [extracellular space] ⇌ lac_L [bc] | several | - | - | -
Monocyte_EX_lac_L(e)_[bc] | Monocyte_lac_L [extracellular space] ⇌ lac_L [bc] | several | - | - | -
Platelet_EX_lac_L(e)_[bc] | Platelet_lac_L [extracellular space] ⇌ lac_L [bc] | several | - | - | -
RBC_EX_lac_L(e)_[bc] | RBC_lac_L [extracellular space] ⇌ lac_L [bc] | several | - | - | -
Colon_EX_lac_L(e)_[bc] | lac_L [bc] → Colon_lac_L [extracellular space] | several | - | - | -
Heart_EX_lac_L(e)_[bc] | Heart_lac_L [extracellular space] ⇌ lac_L [bc] | several | - | - | -
Agland_EX_lac_L(e)_[bc] | Agland_lac_L [extracellular space] ⇌ lac_L [bc] | several | - | - | -
Spleen_RETNt | Spleen_retn [cytosol] ⇌ Spleen_retn [extracellular space] | several | - | - | -
Spleen_EX_retn(e)_[bc] | Spleen_retn [extracellular space] ⇌ retn [bc] | several | - | - | -
Liver_EX_retn(e)_[bc] | Liver_retn [extracellular space] ⇌ retn [bc] | several | - | - | -
Skin_EX_retn(e)_[bc] | Skin_retn [extracellular space] ⇌ retn [bc] | several | - | - | -
Adipocytes_EX_retn(e)_[bc] | Adipocytes_retn [extracellular space] ⇌ retn [bc] | several | - | - | -
Retina_EX_retn(e)_[bc] | Retina_retn [extracellular space] ⇌ retn [bc] | several | - | - | -
Urinarybladder_EX_retn(e)_[bc] | Urinarybladder_retn [extracellular space] ⇌ retn [bc] | several | - | - | -
Bcells_EX_retn(e)_[bc] | Bcells_retn [extracellular space] ⇌ retn [bc] | several | - | - | -
Nkcells_EX_retn(e)_[bc] | Nkcells_retn [extracellular space] ⇌ retn [bc] | several | - | - | -
Monocyte_EX_retn(e)_[bc] | Monocyte_retn [extracellular space] ⇌ retn [bc] | several | - | - | -
Platelet_EX_retn(e)_[bc] | Platelet_retn [extracellular space] ⇌ retn [bc] | several | - | - | -
RBC_EX_retn(e)_[bc] | RBC_retn [extracellular space] ⇌ retn [bc] | several | - | - | -
Kidney_EX_retn(e)_[bc] | retn [bc] → Kidney_retn [extracellular space] | several | - | - | -
Kidney_EX_retn(e)_[bcK] | Kidney_retn [extracellular space] → Kidney_retn [bcK] | several | - | - | -
Kidney_EX_retn[bcK]_[bc] | Kidney_retn [bcK] → retn [bc] | several | - | - | -
BBB_RETN[CSF]upt | retn [bc] → retn [csf] | several | - | - | -
Brain_EX_retn(e)_[csf] | Brain_retn [extracellular space] ⇌ retn [csf] | several | - | - | -
BBB_RETN[CSF]exp | retn [csf] → retn [bc] | several | - | - | -
Colon_EX_retn(e)_[bc] | retn [bc] → Colon_retn [extracellular space] | several | - | - | -
CD4Tcells_EX_retn(e)_[bc] | CD4Tcells_retn [extracellular space] ⇌ retn [bc] | several | - | - | -
Kidney_EX_retn(e)_[u] | Kidney_retn [extracellular space] → retn [compartment u] | several | - | - | -
Spleen_EX_pep(e)_[bc] | Spleen_pep [extracellular space] ⇌ pep [bc] | several | - | - | -
Prostate_EX_pep(e)_[bc] | Prostate_pep [extracellular space] ⇌ pep [bc] | several | - | - | -
Kidney_EX_pep(e)_[bc] | pep [bc] → Kidney_pep [extracellular space] | several | - | - | -

Subsystem: Transport